UDP-N-acetyl-D-glucosamine biosynthesis II in an organism or community that the file does not name
Subsystem of Fischerella-sp-NIES-3754 (paromita98/RECONSTRUCTION-OF-GENOME-SCALE-METABOLIC-MODEL), a genome-scale metabolic model of an organism or community that the file does not name. It holds 12 reactions and 3 genes.

1. ATP:D-glucose 6-phosphotransferase, EC 2.7.1.1, 2.7.1.2
   D-Glucose + ATP → H+ + ADP + D-glucose-6-phosphate  (cytosol)
   KEGG R00299; MetaNetX MNXR100612

2. D-glucose-6-phosphate aldose-ketose-isomerase, EC 5.3.1.9
   D-glucose-6-phosphate ⇌ D-fructose-6-phosphate  (cytosol)
   Genes: NZ_AP017305_1_88318_89850
   KEGG R00771; MetaNetX MNXR106678

3. L-glutamine:D-fructose-6-phosphate isomerase (deaminating), EC 2.6.1.16, 5.3.1.19
   L-Glutamine + D-fructose-6-phosphate ⇌ L-Glutamate + D-Glucosamine phosphate  (cytosol)
   Genes: NZ_AP017305_1_1592113_1590215
   KEGG R00768; MetaNetX MNXR106675

4. L-glutamine:D-fructose-6-phosphate isomerase (deaminating), EC 2.6.1.16, 5.3.1.19
   L-Glutamine + 6-O-phosphonato-beta-D-fructofuranose ⇌ L-Glutamate + D-Glucosamine phosphate  (cytosol)
   Genes: NZ_AP017305_1_1592113_1590215

5. Acetyl-CoA:D-glucosamine-6-phosphate N-acetyltransferase, EC 2.3.1.4
   Acetyl-CoA + D-Glucosamine phosphate → H+ + CoA + N-Acetyl-D-glucosamine 6-phosphate  (cytosol)
   KEGG R02058; MetaNetX MNXR95248

6. N-Acetyl-D-glucosamine 1-phosphate 1,6-phosphomutase, EC 5.4.2.3, 2.7.5.2
   N-Acetyl-D-glucosamine 6-phosphate ⇌ N-Acetyl-D-glucosamine1-phosphate  (cytosol)

7. UTP:N-acetyl-alpha-D-glucosamine-1-phosphate uridylyltransferase, EC 2.7.7.23
   UTP + N-Acetyl-D-glucosamine1-phosphate ⇌ PPi + UDP-N-acetylglucosamine  (cytosol)
   Genes: NZ_AP017305_1_2421940_2423268

8. beta-D-Glucose 6-phosphate ketol-isomerase, EC 5.3.1.9
   beta-D-Glucose 6-phosphate ⇌ D-fructose-6-phosphate  (cytosol)
   Genes: NZ_AP017305_1_88318_89850

9. alpha-D-Glucose 6-phosphate ketol-isomerase, EC 5.3.1.9
   D-glucose-6-phosphate ⇌ beta-D-Glucose 6-phosphate  (cytosol)
   Genes: NZ_AP017305_1_88318_89850

10. ATP:beta-D-glucose 6-phosphotransferase, EC 2.7.1.1, 2.7.1.2
   ATP + beta-D-Glucose → H+ + ADP + beta-D-Glucose 6-phosphate  (cytosol)
   KEGG R01600; MetaNetX MNXR107081

11. ATP:alpha-D-glucose 6-phosphotransferase, EC 2.7.1.1, 2.7.1.2
   ATP + ALPHA-D-GLUCOSE → H+ + ADP + 6-O-phosphonato-alpha-D-glucopyranose  (cytosol)

12. alpha-D-Glucose 6-phosphate ketol-isomerase, EC 5.3.1.9
   6-O-phosphonato-alpha-D-glucopyranose ⇌ 6-O-phosphonato-beta-D-fructofuranose  (cytosol)
   Genes: NZ_AP017305_1_88318_89850